Lactobacillus agilis strain UMNLA4 (Tjmoutinho/Lactobacillus): D-Alanine metabolism
Organism: Ligilactobacillus agilis
3 reactions and 2 genes.
The model file names no subsystems; reactions are grouped by the subsystem or pathway that their identifiers have in BiGG, VMH, KEGG or MetaCyc, so a group may be only a fragment of its pathway.

reaction | equation | compartment | EC | gene rule | PMID
alanine racemase | L-Alanine <-> D-Alanine | cytosol | 5.1.1.1 | 1601_._13_._peg_._1339 | -
D-Alanine:2-oxoglutarate aminotransferase | 2-Oxoglutarate + D-Alanine <-> Pyruvate + D-Glutamate | cytosol | 2.6.1.21 | 1601_._13_._peg_._1559 | -
D-AlanineD-Alanine ligase (ADP-forming) | ATP + 2 D-Alanine -> ADP + Phosphate + H+ + Ala-Ala | cytosol | 6.3.2.4 | - | -